One subsystem of azo_vine (PNNL-CompBio/CONCERTO), a genome-scale metabolic model of an organism or community that the file does not name: 38 reactions and 45 genes.

1. Sulfate adenyltransferase, EC 2.7.7.4
   ATP + H2O + Sulfate + GTP => Phosphate + GDP + Diphosphate + Adenosine 5'-phosphosulfate  (cytosol)
   Genes: Avin_12970 and Avin_12980

2. Adenylyl-sulfate kinase, EC 2.7.1.25
   ATP + Adenosine 5'-phosphosulfate => H+ + ADP + 3'-Phosphoadenylyl sulfate  (cytosol)
   Genes: Avin_00500 or Avin_12980 or Avin_16180 or Avin_24694

3. Phosphoadenylyl-sulfate reductase (thioredoxin), EC 1.8.4.8
   3'-Phosphoadenylyl sulfate + Reduced thioredoxin => 2 H+ + Sulfite + Oxidized thioredoxin + Adenosine 3',5'-bisphosphate  (cytosol)
   Genes: (Avin_45140 and Avin_23150) or (Avin_47420 and Avin_23150) or (Avin_34850 and Avin_23150)

4. 3',5'-bisphosphate nucleotidase, EC 3.1.3.7, 3.1.3.97
   Adenosine 3',5'-bisphosphate + H2O => Phosphate + AMP  (cytosol)
   Genes: Avin_05500

5. Sulfite reductase (NADPH2), EC 1.8.1.2
   5 H+ + Sulfite + 3 NADPH => Hydrogen sulfide + 3 NADP+ + 3 H2O  (cytosol)
   Genes: Avin_27520 and Avin_12440

6. Cysteine synthase, EC 2.5.1.47, 2.5.1.65
   Hydrogen sulfide + O-Acetyl-L-serine => H+ + Acetate + L-Cysteine  (cytosol)
   Genes: Avin_32850 or Avin_37080

7. Cysteine Desulfhydrase, EC 4.4.1.1, 4.4.1.28, 4.4.1.8
   L-Cysteine + H2O => Hydrogen sulfide + Ammonium + Pyruvate  (cytosol)
   Genes: Avin_21510

8. O-succinylhomoserine lyase (L-cysteine), EC 2.5.1.48
   L-Cysteine + O-Succinyl-L-homoserine => H+ + L-Cystathionine + Succinate  (cytosol)
   Genes: Avin_43850

9. Cystathionine b-lyase, EC 4.4.1.8
   L-Cystathionine + H2O => Ammonium + Pyruvate + L-Homocysteine  (cytosol)
   Genes: Avin_21510

10. Methionine synthase, EC 2.1.1.13
   5-Methyltetrahydrofolate + L-Homocysteine => L-Methionine + 5,6,7,8-Tetrahydrofolate  (cytosol)
   Genes: Avin_29240 or Avin_13980

11. Methionine adenosyltransferase, EC 2.5.1.6
   L-Methionine + ATP + H2O => S-Adenosyl-L-methionine + Phosphate + Diphosphate  (cytosol)
   Genes: Avin_05530

12. Homocysteine S-methyltransferase, EC 2.1.1, 2.1.1.10
   S-Adenosyl-L-methionine + L-Homocysteine => H+ + L-Methionine + S-Adenosyl-L-homocysteine  (cytosol)
   Genes: Avin_13830 or Avin_29050

13. S-adenosylhomocysteine nucleosidase, EC 3.2.2.9
   S-Adenosyl-L-homocysteine + H2O => S-Ribosyl-L-homocysteine + Adenine  (cytosol)
   Genes: Avin_15770

14. S-ribosylhomocysteine cleavage enzyme, EC 4.4.1.21
   S-Ribosyl-L-homocysteine => 4,5-dihydroxy-2,3-pentanedione + L-Homocysteine  (cytosol)
   Genes: Avin_43750

15. 4,5-dihydroxy-2,3-pentanedione cyclization (spontaneous)
   4,5-dihydroxy-2,3-pentanedione => (2R,4S)-2-methyl-2,4-dihydroxydihydrofuran-3-one  (cytosol)

16. (2R,4S)-2-methyl-2,3,3,4-tetrahydroxytetrahydrofuran synthesis (spontaneous)
   (2R,4S)-2-methyl-2,4-dihydroxydihydrofuran-3-one + H2O => (2R,4S)-2-methyl-2,3,3,4-tetrahydroxytetrahydrofuran  (cytosol)

17. Cystathionine beta synthase, EC 4.2.1.22
   L-Serine + L-Homocysteine => L-Cystathionine + H2O  (cytosol)
   Genes: Avin_32850

18. Cystathionine g lyase, EC 4.4.1.1
   L-Cystathionine + H2O => Ammonium + L-Cysteine + 2-Oxobutanoate  (cytosol)
   Genes: Avin_43850

19. 2 HydroxybutyrateNAD oxidoreductase, EC 1.1.1.27
   NAD+ + 2 Hydroxybutyrate <=> H+ + 2-Oxobutanoate + NADH  (cytosol)

20. Cysteine transaminase, EC 2.6.1.1, 2.6.1.3
   2-Oxoglutarate + L-Cysteine => L-Glutamate + Mercaptopyruvate  (cytosol)
   Genes: Avin_20090

21. Methionine transaminase, EC 2.6.1.5, 2.6.1.57
   L-Glutamate + 4-Methylthio-2-oxobutanoate => H+ + 2-Oxoglutarate + L-Methionine  (cytosol)
   Genes: Avin_20090

22. 3-mercaptopyruvate sulfurtransferase, EC 2.8.1.2
   Hydrogen cyanide + Mercaptopyruvate => H+ + Thiocyanate + Pyruvate  (cytosol)
   Genes: Avin_32550

23. Phosphoadenylyl-sulfate reductase (glutaredoxin), EC 1.8.4.8
   3'-Phosphoadenylyl sulfate + Glutaredoxin (reduced) => 2 H+ + Sulfite + Adenosine 3',5'-bisphosphate + Glutaredoxin (oxidized)  (cytosol)
   Genes: (Avin_04690 and Avin_23150) or (Avin_51040 and Avin_23150)

24. 3'-Phospho-5'-adenylyl sulfate 3'-phosphohydrolase, EC 3.1.3.7
   3'-Phosphoadenylyl sulfate + H2O => Phosphate + Adenosine 5'-phosphosulfate  (cytosol)
   Genes: Avin_05500

25. Homoserine O-succinyltransferase, EC 2.3.1.46
   L-Homoserine + Succinyl-CoA => O-Succinyl-L-homoserine + CoA  (cytosol)
   Genes: Avin_03040 or Avin_34140

26. Serine O-acetyltransferase, EC 2.3.1.30
   L-Serine + Acetyl-CoA <=> O-Acetyl-L-serine + CoA  (cytosol)
   Genes: Avin_01650 or Avin_40420 or Avin_20980

27. L-methionine-S-oxide reductase, EC 1.8.4.13, 1.8.4.14
   Reduced thioredoxin + L-Methionine Sulfoxide => L-Methionine + Oxidized thioredoxin + H2O  (cytosol)
   Genes: Avin_47420 and Avin_44940

28. L-methionine-R-sulfoxide reductase, EC 1.8.4.14
   Reduced thioredoxin + L-methionine-R-sulfoxide => L-Methionine + Oxidized thioredoxin + H2O  (cytosol)
   Genes: (Avin_45140 and Avin_15440) or (Avin_47420 and Avin_15440)

29. Alanyl aminopeptidase (cys-gly), EC 3.4.11.1, 3.4.11.2, 3.4.11.23
   Cys Gly + H2O => L-Cysteine + Glycine  (cytosol)
   Genes: Avin_18730 or Avin_11650

30. L-cysteine sulfinic acid desulfurase, EC 4.1.1.12, 4.4.1.1
   2 H+ + 3-Sulfino-L-alanine => L-Alanine + Sulfur dioxide  (cytosol)
   Genes: Avin_16690 or Avin_21000 or Avin_39100

31. Acireductone dioxygenase, EC 1.13.11.53
   O2 + 1,2-Dihydroxy-5-(methylthio)pent-1-en-3-one => 2 H+ + Formate + Carbon monoxide + 3-methylthiopropionate  (cytosol)
   Genes: Avin_23790

32. 1;2-dihydroxy-3-keto-5-methylthiopentene dioxygenase, EC 1.13.11.54
   O2 + 1,2-Dihydroxy-5-(methylthio)pent-1-en-3-one => 2 H+ + Formate + 2-keto-4-methylthiobutyrate  (cytosol)
   Genes: Avin_23790

33. Selenomethionine adenosyltransferase, EC 2.5.1.6
   ATP + H2O + Selenomethionine => Phosphate + Diphosphate + Se-Adenosylselenomethionine  (cytosol)
   Genes: Avin_05530

34. Methylthioadenosine deaminase
   5-Methylthioadenosine + H2O <=> Ammonia + S-Methyl-5-thioinosine  (cytosol)
   Genes: Avin_15710

35. S-methyl-5-thioinosine phosphorylase
   Phosphate + S-Methyl-5-thioinosine <=> Hypoxanthine + 5-Methylthio-5-deoxy-D-ribose 1-phosphate  (cytosol)
   Genes: Avin_14350

36. 5-methylthioribose-1-phosphate isomerase, EC 5.3.1.23
   5-Methylthio-5-deoxy-D-ribose 1-phosphate <=> 5-Methylthio-5-deoxy-D-ribulose 1-phosphate  (cytosol)
   Genes: Avin_15800

37. 5-Methylthio-5-deoxy-D-ribulose 1-phosphate dehydratase, EC 4.2.1.109
   5-Methylthio-5-deoxy-D-ribulose 1-phosphate => H2O + 2,3-diketo-5-methylthio-1-phosphopentane  (cytosol)
   Genes: Avin_23780

38. 2;3-diketo-5-methylthiopentyl-1-phosphate enolase, EC 3.1.3.77, 5.3.2.5
   2,3-diketo-5-methylthio-1-phosphopentane => 2-Hydroxy-3-keto-5-methylthiopentenyl-1-phosphate  (cytosol)
   Genes: Avin_23770

Genes: Avin_21510, Avin_12970, Avin_12980, Avin_43750, Avin_03040, Avin_34140, Avin_01650, Avin_40420, Avin_20980, Avin_32850, Avin_37080, Avin_05500, Avin_45140, Avin_23150, Avin_47420, Avin_34850, Avin_05530, Avin_27520, Avin_12440, Avin_15770, Avin_00500, Avin_16180, Avin_24694, Avin_43850, Avin_29240, Avin_13980, Avin_32550, Avin_44940, Avin_15440, Avin_18730, Avin_11650, Avin_04690, Avin_51040, Avin_16690, Avin_21000, Avin_39100, Avin_20090, Avin_23790, Avin_15800, Avin_23770, Avin_23780, Avin_13830, Avin_29050, Avin_15710, Avin_14350

Subsystem: cysteine and methionine metabolism